iPfu, Genome-scale metabolic model of Pyrococcus furiosus Strain DSM 3638 (zhanglab/GEM-iPfu): "Polyamine biosynthesis"
Organism: an organism or community that the file does not name
10 reactions and 5 genes.

1. Pyruvoyl-dependent arginine decarboxylase (ArgDC) (R00566), EC 4.1.1.19
   L-Arginine (Arg-L) => CO2 + Agmatine  (cytosol)
   Genes: PF1623
   Evidence: PMID 18702616

2. Agmatine amidinohydrolase (Agmatinase) (R01157), EC 3.5.3.11
   H2O + Agmatine => Urea + Putrescine  (cytosol)
   Genes: PF1957

3. S-adenosylmethioninamine:putrescine 3-aminopropyltransferase, Spermidine synthase (Spsyn) (R01920_H), EC 2.5.1.16
   Putrescine + S-Adenosylmethioninamine => Proton (H+) + 5-Methylthioadenosine + Spermidine  (cytosol)
   Genes: PF0127
   Evidence: PMID 11297011

4. Pyruvoyl-dependent S-adenosylmethionine decarboxylase proenzyme (AMDC) (R00178), EC 4.1.1.50
   S-Adenosyl-L-methionine (SAM) + Proton (H+) => CO2 + S-Adenosylmethioninamine  (cytosol)
   Genes: PF1930
   Evidence: PMID 11297011

5. S-adenosylmethioninamine:spermidine 3-aminopropyltransferase, Spermidine synthase (Spsyn) (R02869_H), EC 2.5.1.22
   Spermidine + S-Adenosylmethioninamine => Proton (H+) + 5-Methylthioadenosine + Spermine  (cytosol)
   Genes: PF0127
   Evidence: PMID 24610711

6. S-adenosyl 3-(methylthio)propylamine:agmatine 3-aminopropyl transferase (ACAPT) (R10338_H), EC 2.5.1.104
   Agmatine + S-Adenosylmethioninamine => Proton (H+) + 5-Methylthioadenosine + N1-(3-Aminopropyl)agmatine  (cytosol)
   Genes: PF0127
   Evidence: PMID 17545282, 24610711
   Note: "This enzyme also named as agmatine aminopropyl transferase (ACAPT), when it first characterized in Pyrococcus furiosus (pmid:17545282); The substrates for this enzyme were then expanded in Thermococcus kodakarensis (pmid:24610711)."

7. N1-aminopropylagmatine amidinohydrolase, Agmatinase (R10347), EC 3.5.3.24
   H2O + N1-(3-Aminopropyl)agmatine => Urea + Spermidine  (cytosol)
   Genes: PF1957
   Evidence: PMID 24610711

8. S-adenosyl 3-(methylthio)propylamine:spermidine 3-aminopropyltransferase (N4-aminopropylspermidine synthesizing) (R11159_H), EC 2.5.1.128
   Spermidine + S-Adenosylmethioninamine => Proton (H+) + 5-Methylthioadenosine + N4-Aminopropylspermidine  (cytosol)
   Genes: PF1111
   Evidence: PMID 24610711

9. S-adenosyl 3-(methylthio)propylamine:N4-aminopropylspermidine 3-aminopropyltransferase [N4-bis(aminopropyl)spermidine synthesizing] (R11160), EC 2.5.1.128
   S-Adenosylmethioninamine + N4-Aminopropylspermidine => 5-Methylthioadenosine + N4-Bis(aminopropyl)spermidine  (cytosol)
   Genes: PF1111
   Evidence: PMID 24610711

10. polyamine biosynthesis (polyas)
   Spermidine <=> Polyamine  (cytosol)
   Evidence: PMID 11297011